16bestgem Thalassiosira pseudonana: formate assimilation into 5,10-methylenetetrahydrofolate
Organism: Thalassiosira pseudonana
3 reactions and 7 genes.

- a tetrahydrofolate + ATP + formate → an N10-formyltetrahydrofolate + ADP + phosphate in the cytosol. formate-tetrahydrofolate ligase, encoded by (THAPSDRAFT_33000) or (THAPSDRAFT_1057).
- a 5,10-methenyltetrahydrofolate + H2O ⇌ an N10-formyltetrahydrofolate + H+ in the cytosol. 5, 10-methylenetetrahydrofolate dehydrogenase, encoded by (THAPSDRAFT_34399) or (THAPSDRAFT_2846) or (THAPSDRAFT_33000) or (THAPSDRAFT_1057) or (THAPSDRAFT_24746).
- a 5,10-methylenetetrahydrofolate + NADP+ ⇌ a 5,10-methenyltetrahydrofolate + NADPH in the cytosol. 5, 10-methylenetetrahydrofolate dehydrogenase, encoded by (THAPSDRAFT_33000) or (THAPSDRAFT_1057) or (THAPSDRAFT_34399) or (THAPSDRAFT_27550 and THAPSDRAFT_31412).

Genes: THAPSDRAFT_33000, THAPSDRAFT_1057, THAPSDRAFT_34399, THAPSDRAFT_2846, THAPSDRAFT_24746, THAPSDRAFT_27550, THAPSDRAFT_31412